# Sulfur cycle - Cupriavidus sp. EM10
KEGG pathway cupe01320
Organism: Cupriavidus sp. EM10 (Prokaryotes > Bacteria > Betaproteobacteria > Cupriavidus)
The steps and any description are KEGG's general ones. This genome's genes are matched to them by orthology.
Only part of this genome's gene assignments is listed here.
Class: Pathway map

Reactions:
- Thiosulfate => Sulfate. Thiosulfate + 5 H2O + 8 Ferricytochrome c <=> 2 Sulfate + 8 Ferrocytochrome c + 10 H+ (R10151). Catalysed by L-cysteine S-thiosulfotransferase: soxA (KLP38_16130); L-cysteine S-thiosulfotransferase: soxX (KLP38_16125); sulfur-oxidizing protein SoxY: soxY (KLP38_16145); sulfur-oxidizing protein SoxZ: soxZ (KLP38_16140).

Modules complete in this genome:
- Sulfur oxidation, SOX system, thiosulfate => sulfate (M00595)
